AGORA2 Streptococcus agalactiae CCUG 37737: Propanoate metabolism
Organism: Streptococcus agalactiae CCUG 37737
9 reactions and 17 genes.

- 2-Hydroxybutyrate + Nicotinamide adenine dinucleotide <-> 2-Oxobutanoate + proton + Nicotinamide adenine dinucleotide - reduced in the cytosol. 2-Hydroxybutyrate:NAD+ Oxidoreductase (EC 1.1.1.27), encoded by QOR44_RS04470 or WP_000197060.1 or SAG0060_RS113340 or SAG0060_RS116375. Rhea 36374; KEGG R01000; MetaNetX MNXR94796.
- 2-Oxobutanoate + Coenzyme A -> Formate + Propanoyl-CoA in the cytosol. 2-Oxobutanoate formate lyase (EC 2.3.1.54), encoded by SAG0060_RS118300 or SAG0060_RS118670. MetaNetX MNXR3938.
- hydrogenphosphate + Propanoyl-CoA -> Coenzyme A + Propanoyl phosphate in the cytosol. Phosphate acetyltransferase (EC 2.3.1.8), encoded by SAG0060_RS120520 or WP_032457461.1. MetaNetX MNXR4501.
- ADP + Propanoyl phosphate <-> ATP + Propionate in the cytosol. Propionate kinase (EC 2.7.2.1), encoded by SAG0060_RS121795 or WP_000047534.1. MetaNetX MNXR4375.
- (S)-methylmalonyl-CoA(5-) + Pyruvate <-> Oxaloacetate + Propanoyl-CoA in the cytosol. S 2 Methyl 3 oxopropanoyl CoA pyruvate carboxyltransferase, encoded by SAG0060_RS121240 or WP_001016473.1. MetaNetX MNXR84576.
- Malonyl-CoA + Pyruvate <-> Acetyl-CoA + Oxaloacetate in the cytosol. Malonyl CoA pyruvate carboxytransferase, encoded by WP_001016473.1 or SAG0060_RS121240. MetaNetX MNXR14578.
- Acetoacetate + ATP + Coenzyme A -> Acetoacetyl-CoA + AMP + Diphosphate in the cytosol. Acetoacetyl Coenzyme A:Acetate Coa-Transferase (EC 6.2.1.16), encoded by (QOR44_RS02590 or SAG0060_RS113745) and unknown gene. Rhea 16120; KEGG R01357; MetaNetX MNXR95136.
- ATP + proton + Isobutyrate, 2-Methylpropanoate <-> 2-Methylpropanoyl phosphate + ADP in the cytosol. ATP:branched-chain-fatty-acid 1-phosphotransferase, encoded by QOR44_RS01920.
- Coenzyme A + 3-oxopropanoate + Nicotinamide adenine dinucleotide phosphate <-> proton + Malonyl-CoA + Nicotinamide adenine dinucleotide phosphate - reduced in the cytosol. 3-Oxopropanoate:NADP+ oxidoreductase (decarboxylating, CoA-acetylating), encoded by SAG0060_RS121275 or WP_000542446.1. MetaNetX MNXR8994.